# Cardiolipin Biosynthesis CL(i-13:0/i-12:0/a-15:0/i-22:0)[rac] (SMP0376690)

Organism: Homo sapiens
Category: Metabolite Pathway / Metabolic

## Description
Cardiolipin (CL) is an important component of the inner mitochondrial membrane where it constitutes about 20% of the total lipid composition. It is essential for the optimal function of numerous enzymes that are involved in mitochondrial energy metabolism (Wikipedia). Cardiolipin biosynthesis occurs mainly in the mitochondria, but there also exists an alternative synthesis route for CDP-diacylglycerol that takes place in the endoplasmic reticulum. This second route may supplement this pathway. All membrane-localized enzymes are coloured dark green in the image. First, dihydroxyacetone phosphate (or glycerone phosphate) from glycolysis is used by the cytosolic enzyme glycerol-3-phosphate dehydrogenase [NAD(+)] to synthesize sn-glycerol 3-phosphate. Second, the mitochondrial outer membrane enzyme glycerol-3-phosphate acyltransferase esterifies an acyl-group to the sn-1 position of sn-glycerol 3-phosphate to form 1-acyl-sn-glycerol 3-phosphate (lysophosphatidic acid or LPA). Third, the enzyme 1-acyl-sn-glycerol-3-phosphate acyltransferase converts LPA into phosphatidic acid (PA or 1,2-diacyl-sn-glycerol 3-phosphate) by esterifying an acyl-group to the sn-2 position of the glycerol backbone. PA is then transferred to the inner mitochondrial membrane to continue cardiolipin synthesis. Fourth, magnesium-dependent phosphatidate cytidylyltransferase catalyzes the conversion of PA into CDP-diacylglycerol. Fifth, CDP-diacylglycerol--glycerol-3-phosphate 3-phosphatidyltransferase synthesizes phosphatidylglycerophosphate (PGP). Sixth, phosphatidylglycerophosphatase and protein-tyrosine phosphatase dephosphorylates PGP to form phosphatidylglycerol (PG). Last, cardiolipin synthase catalyzes the synthesis of cardiolipin by transferring a phosphatidyl group from a second CDP-diacylglycerol to PG. It requires a divalent metal cation cofactor.

## Reactions among these elements
1. Dihydroxyacetone phosphate + NADH => Glycerol 3-phosphate + NAD; catalysed by Glycerol-3-phosphate dehydrogenase [NAD(+)], cytoplasmic (GPD1)
2. Isotridecanoyl-CoA + Glycerol 3-phosphate => Coenzyme A + LysoPA(i-13:0/0:0); catalysed by Glycerol-3-phosphate acyltransferase (GPAM)
3. LysoPA(i-13:0/0:0) + Isododecanoyl-CoA => PA(i-13:0/i-12:0) + Coenzyme A; catalysed by 1-Acyl-sn-glycerol-3-phosphate acyltransferase epsilon (AGPAT5)
4. Cytidine triphosphate + PA(i-13:0/i-12:0) => Pyrophosphate + CDP-DG(i-13:0/i-12:0); catalysed by Phosphatidate cytidylyltransferase 2 (CDS2)
5. CDP-DG(i-13:0/i-12:0) + Glycerol 3-phosphate => PGP(i-13:0/i-12:0) + Cytidine monophosphate; catalysed by CDP-diacylglycerol--glycerol-3-phosphate 3-phosphatidyltransferase, mitochondrial (PGS1)

## Proteins
Glycerol-3-phosphate dehydrogenase [NAD(+)], cytoplasmic (GPD1, P21695); 1-Acyl-sn-glycerol-3-phosphate acyltransferase epsilon (AGPAT5, Q9NUQ2); Phosphatidate cytidylyltransferase 2 (CDS2, O95674); CDP-diacylglycerol--glycerol-3-phosphate 3-phosphatidyltransferase, mitochondrial (PGS1, Q32NB8); Phosphatidylglycerophosphatase and protein-tyrosine phosphatase 1 (PTPMT1, Q8WUK0); Cardiolipin synthase (CRLS1, Q9UJA2); Glycerol-3-phosphate acyltransferase

## Genes in the diagram
GPAM

## Metabolites
CDP-DG(a-15:0/i-22:0); CDP-DG(i-13:0/i-12:0); Coenzyme A; Cytidine monophosphate; Cytidine triphosphate; Dihydroxyacetone phosphate; Glycerol 3-phosphate; Hydrogen Ion; Isododecanoyl-CoA; Isotridecanoyl-CoA; LysoPA(i-13:0/0:0); NAD; NADH; PA(i-13:0/i-12:0); PG(16:0/16:0); PGP(i-13:0/i-12:0); Phosphate; Pyrophosphate; Water

## References
PMID 16678169, PMID 21173190, PMID 22409430, PMID 18238778, PMID 16460752, PMID 24549054, PMID 7772607, PMID 14702039, PMID 17974005